Pathway: One carbon pool by folate - Bacillus thuringiensis BMB171
KEGG pathway btb00670
Organism: Bacillus thuringiensis BMB171 (Prokaryotes > Bacteria > Bacilli > Bacillus)
Projected from a reference pathway through KEGG orthologs, so not all of it need apply to this organism.
Class: Metabolism > Metabolism of cofactors and vitamins

C1-unit interconversion, prokaryotes (module M00140, complete in this genome)
(1) Tetrahydrofolate <=> 5,10-Methylenetetrahydrofolate. 5,10-Methylenetetrahydrofolate + Glycine + H2O <=> Tetrahydrofolate + L-Serine (R00945, EC 2.1.2.1). Catalysed by glycine hydroxymethyltransferase: glyA (BMB171_C4913).
(2) 5,10-Methylenetetrahydrofolate <=> 5,10-Methenyltetrahydrofolate. 5,10-Methylenetetrahydrofolate + NADP+ <=> 5,10-Methenyltetrahydrofolate + NADPH (R01220, EC 1.5.1.5). Catalysed by methylenetetrahydrofolate dehydrogenase (NADP+) / methenyltetrahydrofolate cyclohydrolase: folD (BMB171_C3841).
(3) 5,10-Methenyltetrahydrofolate <=> 10-Formyltetrahydrofolate. 5,10-Methenyltetrahydrofolate + H2O <=> 10-Formyltetrahydrofolate + H+ (R01655, EC 3.5.4.9). Catalysed by methylenetetrahydrofolate dehydrogenase (NADP+) / methenyltetrahydrofolate cyclohydrolase: folD.
(4) 10-Formyltetrahydrofolate <=> Tetrahydrofolate. Tetrahydrofolate + Formate + ATP <=> ADP + Orthophosphate + 10-Formyltetrahydrofolate (R00943, EC 6.3.4.3). Catalysed by formate--tetrahydrofolate ligase: fhs (BMB171_C1888).

Further reactions
* L-Cystathionine => L-Cysteine. L-Cystathionine + H2O <=> L-Cysteine + Ammonia + 2-Oxobutanoate (R01001, EC 4.4.1.1). Catalysed by cystathionine gamma-lyase / homocysteine desulfhydrase: BMB171_C4033.
* L-Methionine => S-Adenosyl-L-methionine. Orthophosphate + Diphosphate + S-Adenosyl-L-methionine <=> ATP + L-Methionine + H2O (R00177, EC 2.5.1.6). Catalysed by S-adenosylmethionine synthetase: metK (BMB171_C4402).
* 5-Methyltetrahydrofolate <=> Tetrahydrofolate. 5-Methyltetrahydrofolate + L-Homocysteine <=> Tetrahydrofolate + L-Methionine (R00946, EC 2.1.1.13). Catalysed by 5-methyltetrahydrofolate--homocysteine methyltransferase: metH (BMB171_C3922); methionine synthase / methylenetetrahydrofolate reductase (NADH): BMB171_C3923.
* Tetrahydrofolate <=> 5,10-Methylenetetrahydrofolate. [Protein]-S8-aminomethyldihydrolipoyllysine + Tetrahydrofolate <=> Dihydrolipoylprotein + 5,10-Methylenetetrahydrofolate + Ammonia (R04125, EC 2.1.2.10). Catalysed by glycine cleavage system T protein (aminomethyltransferase): gcvT (BMB171_C3878).
* 5,10-Methylenetetrahydrofolate <=> Dihydrofolate. dUMP + 5,10-Methylenetetrahydrofolate <=> Dihydrofolate + dTMP (R02101, EC 2.1.1.45). Catalysed by thymidylate synthase: thyA (BMB171_C1971).
* Dihydrofolate <=> Tetrahydrofolate. Tetrahydrofolate + NAD+ <=> Dihydrofolate + NADH + H+ (R00936, EC 1.5.1.3). Catalysed by dihydrofolate reductase: dfrA (BMB171_C1972).
* Dihydrofolate <=> Tetrahydrofolate. Tetrahydrofolate + NADP+ <=> Dihydrofolate + NADPH + H+ (R00939, EC 1.5.1.3). Catalysed by dihydrofolate reductase: dfrA.
* 5,10-Methylenetetrahydrofolate => 5-Methyltetrahydrofolate. 5-Methyltetrahydrofolate + NAD+ <=> 5,10-Methylenetetrahydrofolate + NADH + H+ (R07168, EC 1.5.1.54). Catalysed by methionine synthase / methylenetetrahydrofolate reductase (NADH): BMB171_C3923.
* 5,10-Methenyltetrahydrofolate => Folinic acid. Folinic acid <=> 5,10-Methenyltetrahydrofolate + H2O (R02300, EC 2.1.2.10). Catalysed by glycine cleavage system T protein (aminomethyltransferase): gcvT.
* Folinic acid => 5,10-Methenyltetrahydrofolate. ATP + Folinic acid + H+ <=> ADP + Orthophosphate + 5,10-Methenyltetrahydrofolate (R02301, EC 6.3.3.2). Catalysed by 5-formyltetrahydrofolate cyclo-ligase: BMB171_C3933.
* 5,10-Methenyltetrahydrofolate => Tetrahydrofolate. 5'-Phosphoribosylglycinamide + 5,10-Methenyltetrahydrofolate + H2O <=> 5'-Phosphoribosyl-N-formylglycinamide + Tetrahydrofolate (R04326, EC 2.1.2.2). Catalysed by phosphoribosylglycinamide formyltransferase 1: purN (BMB171_C0275).
* 10-Formyltetrahydrofolate <=> Tetrahydrofolate. 10-Formyltetrahydrofolate + 5'-Phosphoribosylglycinamide <=> Tetrahydrofolate + 5'-Phosphoribosyl-N-formylglycinamide (R04325, EC 2.1.2.2). Catalysed by phosphoribosylglycinamide formyltransferase 1: purN.
* 10-Formyltetrahydrofolate <=> Tetrahydrofolate. 10-Formyltetrahydrofolate + 1-(5'-Phosphoribosyl)-5-amino-4-imidazolecarboxamide <=> Tetrahydrofolate + 1-(5'-Phosphoribosyl)-5-formamido-4-imidazolecarboxamide (R04560, EC 2.1.2.3). Catalysed by phosphoribosylaminoimidazolecarboxamide formyltransferase / IMP cyclohydrolase: purH (BMB171_C0276).
* Folate => Tetrahydrofolate. Tetrahydrofolate + 2 NAD+ <=> Folate + 2 NADH + 2 H+ (R00937, EC 1.5.1.3). Catalysed by dihydrofolate reductase: dfrA.
* Folate => Tetrahydrofolate. Tetrahydrofolate + 2 NADP+ <=> Folate + 2 NADPH + 2 H+ (R00940, EC 1.5.1.3). Catalysed by dihydrofolate reductase: dfrA.
* Folate <=> Dihydrofolate. Dihydrofolate + NAD+ <=> Folate + NADH + H+ (R02235, EC 1.5.1.3). Catalysed by dihydrofolate reductase: dfrA.
* Folate <=> Dihydrofolate. Dihydrofolate + NADP+ <=> Folate + NADPH + H+ (R02236, EC 1.5.1.3). Catalysed by dihydrofolate reductase: dfrA.

Other genes on the map
* yqhJ (BMB171_C3877): glycine dehydrogenase subunit 1 [K00282; EC 1.4.4.2]
* yqhK (BMB171_C3876): glycine dehydrogenase subunit 2 [K00283; EC 1.4.4.2]
* acoL (BMB171_C2483): dihydrolipoamide dehydrogenase [K00382; EC 1.8.1.4]
* pdhD (BMB171_C3633): dihydrolipoamide dehydrogenase [K00382; EC 1.8.1.4]
* bfmbC (BMB171_C3823): dihydrolipoamide dehydrogenase [K00382; EC 1.8.1.4]
* gcvH (BMB171_C4600): glycine cleavage system protein H [K02437]

Modules complete in this genome
* Tetrahydrofolate biosynthesis, GTP => THF (M00126)
* C1-unit interconversion, prokaryotes (M00140)
* Glycine cleavage system (M00621)
